Bacterial secretion system - Streptococcus thermophilus ND03
KEGG pathway stn03070
Organism: Streptococcus thermophilus ND03 (Prokaryotes > Bacteria > Bacilli > Streptococcus)
Derived from the reference map by orthology, which does not show that the pathway is active here.
Class: Environmental Information Processing > Membrane transport

Genes:
* STND_0215: Preprotein translocase subunit SecE [K03073]
* STND_0623: Preprotein translocase SecG subunit [K03075]
* STND_1865: Preprotein translocase SecY subunit [K03076]
* STND_0197: Protein translocase subunit yajC [K03210]
* STND_1747: Preprotein translocase subunit YidC [K03217]
* STND_0243: Preprotein translocase subunit YidC [K03217]
* STND_1666: Protein translocase subunit secA [K03070; EC 7.4.2.8]
* STND_1364: Signal recognition particle-docking protein FtsY [K03110]
* STND_0864: SRP54, signal recognition particle GTPase protein, putative [K03106; EC 3.6.5.4]
* STND_0975: hypothetical protein [K03116]
* STND_0976: Sec-independent protein translocase protein tatC [K03118]
